output_orthofinder_from_IAI1 (PaulineGHG/aucomana): glycerol degradation to butanol
Organism: an organism or community that the file does not name
6 reactions and 11 genes.

reaction | equation | compartment | EC | gene rule | PMID
putative enolase/dehydratase | 2-phospho-D-glycerate <=> H2O + phosphoenolpyruvate | cytosol | - | (UTI89_C4552) or (UTI89_C3148) or (UTI89_C1768) | -
pyruvate kinase I | phosphoenolpyruvate + ADP + H+ => pyruvate + ATP | cytosol | - | (UTI89_C1868) or (UTI89_C2058) | -
phosphoglyceromutase 1 | 2-phospho-D-glycerate <=> 3-phospho-D-glycerate | cytosol | - | (UTI89_C0752) or (UTI89_C4157) | -
phosphoglycerate kinase | 3-phospho-D-glycerate + ATP <=> 3-phospho-D-glyceroyl phosphate + ADP | cytosol | - | UTI89_C3309 | -
glyceraldehyde-3-phosphate dehydrogenase C | D-glyceraldehyde 3-phosphate + phosphate + NAD+ <=> H+ + 3-phospho-D-glyceroyl phosphate + NADH | cytosol | - | (UTI89_C1975) or (UTI89_C1638) | -
triosephosphate isomerase | D-glyceraldehyde 3-phosphate <=> glycerone phosphate | cytosol | - | UTI89_C4503 | -